Thiamine metabolism - Acinetobacter baumannii ZW85-1
KEGG pathway abaz00730
Organism: Acinetobacter baumannii ZW85-1 (Prokaryotes > Bacteria > other Gammaproteobacteria > Acinetobacter)
The steps and any description are KEGG's general ones. This genome's genes are matched to them by orthology.
Class: Metabolism > Metabolism of cofactors and vitamins

[Thiamine salvage pathway, HMP/HET => TMP (module M00899, complete in this genome)]
1) 5-(2-Hydroxyethyl)-4-methylthiazole => 4-Methyl-5-(2-phosphooxyethyl)thiazole. ATP + 5-(2-Hydroxyethyl)-4-methylthiazole <=> ADP + 4-Methyl-5-(2-phosphooxyethyl)thiazole (R04448, EC 2.7.1.50). Catalysed by hydroxyethylthiazole kinase: P795_6475.
2) New starting compound: 4-Amino-5-hydroxymethyl-2-methylpyrimidine => 4-Amino-2-methyl-5-(phosphooxymethyl)pyrimidine. ATP + 4-Amino-5-hydroxymethyl-2-methylpyrimidine <=> ADP + 4-Amino-2-methyl-5-(phosphooxymethyl)pyrimidine (R03471, EC 2.7.1.49). Catalysed by hydroxymethylpyrimidine/phosphomethylpyrimidine kinase: P795_13585.
3) 4-Amino-2-methyl-5-(phosphooxymethyl)pyrimidine => 4-Amino-5-hydroxymethyl-2-methylpyrimidine diphosphate. ATP + 4-Amino-2-methyl-5-(phosphooxymethyl)pyrimidine <=> ADP + 4-Amino-5-hydroxymethyl-2-methylpyrimidine diphosphate (R04509, EC 2.7.4.7). Catalysed by hydroxymethylpyrimidine/phosphomethylpyrimidine kinase: P795_13585.
4) 4-Amino-5-hydroxymethyl-2-methylpyrimidine diphosphate + 4-Methyl-5-(2-phosphooxyethyl)thiazole => Thiamin monophosphate. 4-Amino-5-hydroxymethyl-2-methylpyrimidine diphosphate + 4-Methyl-5-(2-phosphooxyethyl)thiazole <=> Diphosphate + Thiamin monophosphate (R03223, EC 2.5.1.3). Catalysed by thiamine-phosphate pyrophosphorylase: P795_4625.

[Thiamine biosynthesis, prokaryotes, AIR (+ DXP/glycine) => TMP/TPP (module M00895, partly present)]
1) Sulfur-carrier protein => Adenylyl-[sulfur-carrier protein]. Reaction R07459. No gene is listed for this step.
2) Adenylyl-[sulfur-carrier protein] => Thiocarboxy-[sulfur-carrier protein]. Reaction R07461. No gene is listed for this step.
3) New starting compound: Glycine => Iminoglycine. Glycine + Oxygen <=> Iminoglycine + Hydrogen peroxide (R07463, EC 1.4.3.19). Catalysed by glycine oxidase: P795_13235.
4) 1-Deoxy-D-xylulose 5-phosphate + Iminoglycine + Thiocarboxy-[sulfur-carrier protein] => 2-[(2R,5Z)-2-Carboxy-4-methylthiazol-5(2H)-ylidene]ethyl phosphate. 1-Deoxy-D-xylulose 5-phosphate + Iminoglycine + Thiocarboxy-[sulfur-carrier protein] <=> 2-[(2R,5Z)-2-Carboxy-4-methylthiazol-5(2H)-ylidene]ethyl phosphate + Sulfur-carrier protein + 2 H2O (R10247, EC 2.8.1.10). Catalysed by thiazole synthase: P795_5595.
5) 2-[(2R,5Z)-2-Carboxy-4-methylthiazol-5(2H)-ylidene]ethyl phosphate => 2-(2-Carboxy-4-methylthiazol-5-yl)ethyl phosphate. Reaction R09977. No gene is listed for this step.
6) New starting compound: Aminoimidazole ribotide => 4-Amino-2-methyl-5-(phosphooxymethyl)pyrimidine. Aminoimidazole ribotide + S-Adenosyl-L-methionine <=> 4-Amino-2-methyl-5-(phosphooxymethyl)pyrimidine + 5'-Deoxyadenosine + L-Methionine + Formate + CO (R03472, EC 4.1.99.17). Catalysed by phosphomethylpyrimidine synthase: P795_15990.
7) 4-Amino-2-methyl-5-(phosphooxymethyl)pyrimidine => 4-Amino-5-hydroxymethyl-2-methylpyrimidine diphosphate. Reaction R04509 (P795_13585), as in step 3 of module M00899.
8) 4-Amino-5-hydroxymethyl-2-methylpyrimidine diphosphate + 2-(2-Carboxy-4-methylthiazol-5-yl)ethyl phosphate => Thiamin monophosphate. 4-Amino-5-hydroxymethyl-2-methylpyrimidine diphosphate + 2-(2-Carboxy-4-methylthiazol-5-yl)ethyl phosphate <=> Thiamin monophosphate + Diphosphate + CO2 (R10712, EC 2.5.1.3). Catalysed by thiamine-phosphate pyrophosphorylase: P795_4625.
9) Thiamin monophosphate => Thiamin diphosphate. ATP + Thiamin monophosphate <=> ADP + Thiamin diphosphate (R00617, EC 2.7.4.16). Catalysed by thiamine-monophosphate kinase: P795_0430.

[Further reactions]
Thiamin monophosphate => Thiamine. Thiamin monophosphate + H2O <=> Thiamine + Orthophosphate (R02135, EC 3.1.3.100). Catalysed by ribosome biogenesis GTPase / thiamine phosphate phosphatase: P795_14735.
Thiamin diphosphate => Thiamin monophosphate. Thiamin diphosphate + H2O <=> Thiamin monophosphate + Orthophosphate (R00615, EC 3.6.1.-). Catalysed by ribosome biogenesis GTPase / thiamine phosphate phosphatase: P795_14735.
Thiamin diphosphate => Thiamin triphosphate. Thiamin diphosphate + ADP <=> Thiamin triphosphate + AMP (R11319, EC 2.7.4.3). Catalysed by adenylate kinase: P795_12590.
Thiamine => 4-Amino-5-hydroxymethyl-2-methylpyrimidine + 5-(2-Hydroxyethyl)-4-methylthiazole. Thiamine + H2O <=> 4-Amino-5-hydroxymethyl-2-methylpyrimidine + 5-(2-Hydroxyethyl)-4-methylthiazole + H+ (R02133, EC 3.5.99.2). Catalysed by thiaminase (transcriptional activator TenA): P795_0975.
4-Amino-5-aminomethyl-2-methylpyrimidine => 4-Amino-5-hydroxymethyl-2-methylpyrimidine. 4-Amino-5-aminomethyl-2-methylpyrimidine + H2O <=> 4-Amino-5-hydroxymethyl-2-methylpyrimidine + Ammonia (R09993, EC 3.5.99.2). Catalysed by thiaminase (transcriptional activator TenA): P795_0975.
D-Glyceraldehyde 3-phosphate + Pyruvate => 1-Deoxy-D-xylulose 5-phosphate. Pyruvate + D-Glyceraldehyde 3-phosphate <=> 1-Deoxy-D-xylulose 5-phosphate + CO2 (R05636, EC 2.2.1.7). Catalysed by 1-deoxy-D-xylulose-5-phosphate synthase: P795_1875.
[Enzyme]-cysteine + L-Cysteine => [Enzyme]-S-sulfanylcysteine. [Enzyme]-cysteine + L-Cysteine <=> [Enzyme]-S-sulfanylcysteine + L-Alanine (R07460, EC 2.8.1.7). Catalysed by cysteine desulfurase: P795_9115.

[Modules complete in this genome]
Thiamine salvage pathway, HMP/HET => TMP (M00899)
